Gut microbiome atlas model msp_1019: Aminoacyl-tRNA biosynthesis
Organism: Oxalobacter formigenes 1 (metagenomic species pangenome msp_1019)
17 reactions.
The model file names no subsystems; reactions are grouped by the subsystem or pathway that their identifiers have in BiGG, VMH, KEGG or MetaCyc, so a group may be only a fragment of its pathway.

- ATP + H+ + L-Tyrosine + tRNA(Tyr) → PPi + AMP + L-Tyrosyl-tRNA(Tyr) in the cytosol. L-Tyrosine:tRNA(Tyr) ligase (AMP-forming) (EC 6.1.1.1), no gene assigned.
- ATP + L-Alanine + H+ + tRNA(Ala) → PPi + AMP + L-Alanyl-tRNA in the cytosol. L-Alanine:tRNA(Ala) ligase (AMP-forming) (EC 6.1.1.7), no gene assigned.
- ATP + L-Arginine + H+ + tRNA(Arg) → PPi + AMP + L-Arginyl-tRNA in the cytosol. L-Arginine:tRNA(Arg) ligase (AMP-forming) (EC 6.1.1.19), no gene assigned.
- ATP + H+ + L-Cysteine + tRNA(Cys) → PPi + AMP + L-Cysteinyl-tRNA(Cys) in the cytosol. L-Cysteine:tRNA(Cys) ligase (AMP-forming) (EC 6.1.1.16), no gene assigned.
- ATP + L-Glutamine + H+ + tRNA(Gln) → PPi + AMP + Gln-tRNA(Gln) in the cytosol. L-Glutamine:tRNA(Gln) ligase (AMP-forming) (EC 6.1.1.18), no gene assigned.
- ATP + Glycine + H+ + tRNA(Gly) → PPi + AMP + Glycyl-tRNA(Gly) in the cytosol. Glycine:tRNA(Gly) ligase (AMP-forming) (EC 6.1.1.14), no gene assigned.
- ATP + H+ + L-Histidine + tRNA(His) → PPi + AMP + L-Histidyl-tRNA(His) in the cytosol. L-Histidine:tRNA(His) ligase (AMP-forming) (EC 6.1.1.21), no gene assigned.
- ATP + H+ + L-Isoleucine + tRNA(Ile) → PPi + AMP + L-Isoleucyl-tRNA(Ile) in the cytosol. L-Isoleucine:tRNA(Ile) ligase (AMP-forming) (EC 6.1.1.5), no gene assigned.
- ATP + H+ + L-Leucine + tRNA(Leu) → PPi + AMP + L-Leucyl-tRNA in the cytosol. L-Leucine:tRNA(Leu) ligase (AMP-forming) (EC 6.1.1.4), no gene assigned.
- ATP + L-Methionine + H+ + tRNA(Met) → PPi + AMP + L-Methionyl-tRNA in the cytosol. L-Methionine:tRNAMet ligase (AMP-forming) (EC 6.1.1.10), no gene assigned.
- ATP + L-Phenylalanine + H+ + tRNA(Phe) → PPi + AMP + L-Phenylalanyl-tRNA(Phe) in the cytosol. L-Phenylalanine:tRNA(Ala) ligase (AMP-forming) (EC 6.1.1.20), no gene assigned.
- ATP + H+ + L-Proline + tRNA(Pro) → PPi + AMP + L-Prolyl-tRNA(Pro) in the cytosol. L-Proline:tRNA(Pro) ligase (AMP-forming) (EC 6.1.1.15), no gene assigned.
- ATP + L-Serine + tRNA(Ser) → PPi + AMP + L-Seryl-tRNA(Ser) in the cytosol. L-Serine:tRNA(Ser) ligase (AMP-forming) (EC 6.1.1.11), no gene assigned.
- ATP + L-Threonine + tRNA(Thr) → PPi + AMP + L-Threonyl-tRNA(Thr) in the cytosol. L-Threonine:tRNA(Thr) ligase (AMP-forming) (EC 6.1.1.3), no gene assigned.
- ATP + L-Tryptophan + H+ + tRNA(Trp) → PPi + AMP + L-Tryptophanyl-tRNA(Trp) in the cytosol. L-Tryptophan -tRNA(Trp) ligase (AMP-forming) (EC 6.1.1.2), no gene assigned.
- ATP + H+ + L-Valine + tRNA(Val) → PPi + AMP + L-Valyl-tRNA(Val) in the cytosol. L-Valine:tRNAVal ligase (AMP-forming) (EC 6.1.1.9), no gene assigned.
- ATP + L-Aspartate + H+ + tRNA(Asp) → PPi + AMP + L-Aspartyl-tRNA(Asp) in the cytosol. L-Aspartate:tRNA(Asp) ligase (AMP-forming) (EC 6.1.1.12, 6.1.1.23), no gene assigned.